AGORA2 Photobacterium sp SKA34: Plant polysaccharide degradation
Organism: Photobacterium sp SKA34
4 reactions and 4 genes.
Reactions are grouped by the subsystem they have in other AGORA2 strains.

1. a-galactosidase (stachyose) (STYSGH), EC 3.2.1.22
   H2O + Stachyose ⇌ D-Galactose + Raffinose  (cytoplasm)
   Genes: Photobacterium_sp_SKA34__.RAST.CDS.3834 or Photobacterium_sp_SKA34__.RAST.CDS.3835 or Photobacterium_sp_SKA34__.RAST.CDS.3836

2. Raffinose galactohydrolase (RAFGH), EC 3.2.1.22
   H2O + Raffinose → D-Galactose + Sucrose  (cytoplasm)
   Genes: Photobacterium_sp_SKA34__.RAST.CDS.3834 or Photobacterium_sp_SKA34__.RAST.CDS.3835 or Photobacterium_sp_SKA34__.RAST.CDS.3836

3. raffinose hydrolyzing enzyme (RAFH), EC 3.2.1.26
   H2O + Raffinose → D-Fructose + Melibiose  (cytoplasm)
   Genes: Photobacterium_sp_SKA34__.RAST.CDS.3549

4. a-galactosidase (melibiose) (GALS3), EC 3.2.1.22
   H2O + Melibiose → D-Galactose + D-glucose  (cytoplasm)
   Genes: Photobacterium_sp_SKA34__.RAST.CDS.3834 or Photobacterium_sp_SKA34__.RAST.CDS.3836 or Photobacterium_sp_SKA34__.RAST.CDS.3835

Genes: Photobacterium_sp_SKA34__.RAST.CDS.3834, Photobacterium_sp_SKA34__.RAST.CDS.3836, Photobacterium_sp_SKA34__.RAST.CDS.3835, Photobacterium_sp_SKA34__.RAST.CDS.3549